EMBL GEMs Clostridium cadaveris AGR2141: Murein Recycling
Organism: Clostridium cadaveris AGR2141
25 reactions and 10 genes.
The model file names no subsystems; reactions are grouped by the subsystem or pathway that their identifiers have in BiGG, VMH, KEGG or MetaCyc, so a group may be only a fragment of its pathway.

1. Murein D,D-endopeptidase (murein4px4px4p) (periplasm) (MDDEP4pp)
   H2O + Three disacharide linked murein units (tetrapeptide crosslinked tetrapeptide (A2pm->D-ala) & tetrapeptide corsslinked tetrapeptide (A2pm->D-ala)) (middle of chain) -> Three disacharide linked murein units (tetrapeptide crosslinked tetrapeptide (A2pm->D-ala), one uncrosslinked tetrapaptide) (middle of chain)  (periplasm)

2. Murein lytic transglycosylase (murein4px4p4p) (periplasm) (MLTGY4pp)
   Three disacharide linked murein units (tetrapeptide crosslinked tetrapeptide (A2pm->D-ala), one uncrosslinked tetrapaptide) (middle of chain) -> N-Acetyl-D-glucosamine(anhydrous)N-Acetylmuramyl-tetrapeptide + Two disacharide linked murein units, tetrapeptide corsslinked tetrapeptide (A2pm->D-ala) (middle of chain)  (periplasm)
   Genes: KQH81_RS11410 or WP_051196364.1

3. GlcNAc-anhMurNAc tetrapeptide transport in via proton symport (periplasm) (AGM4Pt2pp)
   N-Acetyl-D-glucosamine(anhydrous)N-Acetylmuramyl-tetrapeptide [periplasm] + H+ [periplasm] -> N-Acetyl-D-glucosamine(anhydrous)N-Acetylmuramyl-tetrapeptide [cytosol] + H+ [cytosol]

4. N-Acetyl-D-glucosamine(anhydrous)N-Acetylmuramyl-tetrapeptide amidase (AGM4PA)
   N-Acetyl-D-glucosamine(anhydrous)N-Acetylmuramyl-tetrapeptide + H2O -> L-alanine-D-glutamate-meso-2,6-diaminoheptanedioate-D-alanine + N-Acetyl-D-glucosamine(anhydrous)N-Acetylmuramic acid  (cytosol)
   Genes: WP_081670194.1

5. Tetrapeptide L,D-carboxypeptidase (4PCP)
   L-alanine-D-glutamate-meso-2,6-diaminoheptanedioate-D-alanine + H2O -> L-alanine-D-glutamate-meso-2,6-diaminoheptanedioate + D-Alanine  (cytosol)
   Genes: WP_027639756.1

6. L-alanyl-gamma-D-glutamyl-meso-diaminopimelate hydrolase (LADGMDH)
   L-alanine-D-glutamate-meso-2,6-diaminoheptanedioate + H2O -> Meso-2,6-Diaminoheptanedioate + L-alanine-D-glutamate  (cytosol)

7. L-alanyl-gamma-glutamate epimerase (ALAGLUE), EC 5.1.1.20
   L-alanine-D-glutamate <-> L-alanine-L-glutamate  (cytosol)

8. L-alanyl-gamma-L-glutamate peptidase (LALGP), EC 3.4.13.18
   L-alanine-L-glutamate + H2O -> L-Alanine + L-Glutamate  (cytosol)
   Genes: KQH81_RS13075 or KQH81_RS01650

9. UDP-N-acetylmuramate:L-alanyl-gamma-D-glutamyl-meso-diaminopimelate ligase (UM3PL)
   L-alanine-D-glutamate-meso-2,6-diaminoheptanedioate + ATP + UDP-N-acetylmuramate -> ADP + H+ + Phosphate + UDP-N-acetylmuramoyl-L-alanyl-D-gamma-glutamyl-meso-2,6-diaminopimelate  (cytosol)

10. N-Acetyl-D-glucosamine(anhydrous)N-Acetylmuramyl beta -1,4-N-acetylglucosaminidase (AGMH)
   N-Acetyl-D-glucosamine(anhydrous)N-Acetylmuramic acid + H2O -> N-Acetyl-D-glucosamine + 1,6-anhydrous-N-Acetylmuramate  (cytosol)
   Genes: WP_027639111.1

11. N-acetylglucosamine kinase (ACGAMK), EC 2.7.1.59
   N-Acetyl-D-glucosamine + ATP -> N-Acetyl-D-glucosamine 6-phosphate + ADP + H+  (cytosol)

12. 1,6-anhydrous-N-Acetylmuramate kinase (ANHMK)
   1,6-anhydrous-N-Acetylmuramate + ATP + H2O -> N-acetylmuramate 6-phosphate + ADP + H+  (cytosol)

13. N-Acetyl-D-glucosamine(anhydrous)N-Acetylmuramyl-tetrapeptide L,D-carboxypeptidase (AGM4PCP)
   N-Acetyl-D-glucosamine(anhydrous)N-Acetylmuramyl-tetrapeptide + H2O -> D-Alanine + N-Acetyl-D-glucosamine(anhydrous)N-Acetylmuramyl-tripeptide  (cytosol)
   Genes: WP_027639756.1

14. N-Acetyl-D-glucosamine(anhydrous)N-Acetylmuramyl-tripeptide amidase (AGM3PA)
   N-Acetyl-D-glucosamine(anhydrous)N-Acetylmuramyl-tripeptide + H2O -> L-alanine-D-glutamate-meso-2,6-diaminoheptanedioate + N-Acetyl-D-glucosamine(anhydrous)N-Acetylmuramic acid  (cytosol)
   Genes: WP_081670194.1

15. N-Acetyl-D-glucosamine(anhydrous)N-Acetylmuramyl-tripeptide beta -1,4-N-acetylglucosaminidase (AGM3PH)
   N-Acetyl-D-glucosamine(anhydrous)N-Acetylmuramyl-tripeptide + H2O -> N-Acetyl-D-glucosamine + 1,6-anhydrous-N-Acetylmuramyl-tripeptide  (cytosol)
   Genes: WP_027639111.1

16. Anhydrous-N-Acetylmuramyl-tripeptide amidase (AM3PA)
   1,6-anhydrous-N-Acetylmuramyl-tripeptide + H2O -> L-alanine-D-glutamate-meso-2,6-diaminoheptanedioate + 1,6-anhydrous-N-Acetylmuramate  (cytosol)
   Genes: WP_081670194.1

17. N-Acetyl-D-glucosamine(anhydrous)N-Acetylmuramyl-tetrapeptide beta -1,4-N-acetylglucosaminidase (AGM4PH)
   N-Acetyl-D-glucosamine(anhydrous)N-Acetylmuramyl-tetrapeptide + H2O -> N-Acetyl-D-glucosamine + 1,6-anhydrous-N-Acetylmuramyl-tetrapeptide  (cytosol)
   Genes: WP_027639111.1

18. Anhydrous-N-Acetylmuramyl-tetrapeptide amidase (AM4PA)
   1,6-anhydrous-N-Acetylmuramyl-tetrapeptide + H2O -> L-alanine-D-glutamate-meso-2,6-diaminoheptanedioate-D-alanine + 1,6-anhydrous-N-Acetylmuramate  (cytosol)
   Genes: WP_081670194.1

19. Anhydrous-N-Acetylmuramyl-tetrapeptide L,D-carboxypeptidase (AM4PCP)
   1,6-anhydrous-N-Acetylmuramyl-tetrapeptide + H2O -> D-Alanine + 1,6-anhydrous-N-Acetylmuramyl-tripeptide  (cytosol)
   Genes: WP_027639756.1

20. Murein D,D-endopeptidase (murein4px4p) (periplasm) (MDDEP1pp)
   H2O + Two disacharide linked murein units, tetrapeptide corsslinked tetrapeptide (A2pm->D-ala) (middle of chain) -> Two linked disacharide tetrapeptide murein units (uncrosslinked, middle of chain)  (periplasm)

21. Murein lytic transglycosylase (murein4p4p) (periplasm) (MLTGY1pp)
   Two linked disacharide tetrapeptide murein units (uncrosslinked, middle of chain) -> 2 N-Acetyl-D-glucosamine(anhydrous)N-Acetylmuramyl-tetrapeptide  (periplasm)
   Genes: KQH81_RS11410 or WP_051196364.1

22. Murein L,D-endopeptidase (murein5px3p) (periplasm) (MLDEP2pp)
   H2O + Two disacharide linked murein units, pentapeptide corsslinked tripeptide (A2pm->A2pm) (middle of chain) -> Two linked disacharide pentapeptide and tripeptide murein units (uncrosslinked, middle of chain)  (periplasm)
   Genes: KQH81_RS06535 or KQH81_RS09145 or WP_051196277.1

23. Murein lytic transglycosylase (murein4p3p) (periplasm) (MLTGY2pp)
   Two linked disacharide tetrapeptide and tripeptide murein units (uncrosslinked, middle of chain) -> N-Acetyl-D-glucosamine(anhydrous)N-Acetylmuramyl-tripeptide + N-Acetyl-D-glucosamine(anhydrous)N-Acetylmuramyl-tetrapeptide  (periplasm)
   Genes: KQH81_RS11410 or WP_051196364.1

24. N-Acetyl-D-glucosamine(anhydrous)N-Acetylmuramyl-tripeptide amidase (periplasm) (AGM3PApp)
   N-Acetyl-D-glucosamine(anhydrous)N-Acetylmuramyl-tripeptide + H2O -> L-alanine-D-glutamate-meso-2,6-diaminoheptanedioate + N-Acetyl-D-glucosamine(anhydrous)N-Acetylmuramic acid  (periplasm)
   Genes: WP_081670194.1

25. Tripeptide (LalaDgluMdap) transport via ABC system (periplasm) (3PEPTabcpp)
   ATP [cytosol] + H2O [cytosol] + L-alanine-D-glutamate-meso-2,6-diaminoheptanedioate [periplasm] -> L-alanine-D-glutamate-meso-2,6-diaminoheptanedioate [cytosol] + ADP [cytosol] + H+ [cytosol] + Phosphate [cytosol]

Genes: WP_027639756.1, WP_081670194.1, WP_027639111.1, KQH81_RS13075, KQH81_RS01650, KQH81_RS06535, KQH81_RS09145, WP_051196277.1, KQH81_RS11410, WP_051196364.1